One subsystem of all_models_refined (auz107/DS_Lab), a genome-scale metabolic model of Synechocystis sp. PCC 6803: 109 reactions and 103 genes.

1. O2 transport (diffusion), pp
   O2 [periplasm] <=> O2 [cytosol]

2. O2 transport (diffusion), lumen
   O2 [thylakoid lumen] <=> O2 [cytosol]

3. glucose transport via diffusion (extracellular to periplasm)
   D-Glucose [extracellular space] <=> D-Glucose [periplasm]

4. D-glucose transport in via proton symport (periplasm)
   H+ [periplasm] + D-Glucose [periplasm] <=> D-Glucose [cytosol] + H+ [cytosol]
   Genes: sll0771

5. D-fructose transport via diffusion (extracellular to periplasm)
   D-Fructose [extracellular space] <=> D-Fructose [periplasm]

6. D-fructose transport in via proton symport (periplasm)
   H+ [periplasm] + D-Fructose [periplasm] => H+ [cytosol] + D-Fructose [cytosol]
   Genes: sll0771

7. L-glutamate transport via diffusion (extracellular to periplasm)
   L-Glutamate [extracellular space] <=> L-Glutamate [periplasm]

8. Na+/glutamate symport (periplasm)
   L-Glutamate [periplasm] + Sodium [periplasm] => L-Glutamate [cytosol] + Sodium [cytosol]
   Genes: slr1145

9. TRAP system glutamate simport (periplasm)
   H+ [periplasm] + L-Glutamate [periplasm] => H+ [cytosol] + L-Glutamate [cytosol]
   Genes: sll1102 and sll1103and sll1104

10. Bicarbonate transport via diffusion (extracellular to periplasm)
   Bicarbonate [extracellular space] <=> Bicarbonate [periplasm]

11. Bicarbonate transport via ABC system (periplasm)
   ATP [cytosol] + H2O [cytosol] + Bicarbonate [periplasm] => ADP [cytosol] + H+ [cytosol] + Bicarbonate [cytosol] + Phosphate [cytosol]
   Genes: slr0040 and slr0041 and slr0043 and slr0044

12. Bicarbonate transport (Na/HCO3 cotransport periplasme)
   Sodium [periplasm] + Bicarbonate [periplasm] => Bicarbonate [cytosol] + Sodium [cytosol]
   Genes: slr1512 or sll0834

13. CO2 transport via diffusion (extracellular to periplasm)
   CO2 [extracellular space] <=> CO2 [periplasm]

14. CO2 transport via diffusion ( cytosol to periplasm )
   CO2 [cytosol] => CO2 [periplasm]

15. Active co2 transporter facilitator (periplasm)
   3 H+ [cytosol] + H2O [cytosol] + NADPH [cytosol] + Plastoquinone [periplasm] + CO2 [periplasm] => NADP+ [cytosol] + Bicarbonate [cytosol] + 3 H+ [periplasm] + Plastoquinol [periplasm]
   Genes: sll0519 and sll0223 and slr1279 and sll0522 and sll0521 and slr0261 and sll0520 and slr1281 and (slr1280 or sll8031) and slr1623 and sll1262 and sll1220 and sll1221 and sll1223 and sll0027 and sll0026 and slr1302

16. Active co2 transporter facilitator (tilacoide)
   3 H+ [cytosol] + H2O [cytosol] + NADPH [cytosol] + Plastoquinone [thylakoid lumen] + CO2 [periplasm] => NADP+ [cytosol] + Bicarbonate [cytosol] + 3 H+ [thylakoid lumen] + Plastoquinol [thylakoid lumen]
   Genes: sll0519 and sll0223 and slr1279 and sll0522 and sll0521 and slr0261 and sll0520 and slr1281 and (slr1280 or sll8031) and slr1623 and sll1262 and sll1220 and sll1221 and sll1223 and sll1733 and sll1732 and sll1734 and sll1735

17. L-alanine transport via diffusion (extracellular to periplasm)
   L-Alanine [extracellular space] <=> L-Alanine [periplasm]

18. L-alanine transport via ABC system (periplasm)
   ATP [cytosol] + H2O [cytosol] + L-Alanine [periplasm] => ADP [cytosol] + H+ [cytosol] + Phosphate [cytosol] + L-Alanine [cytosol]
   Genes: slr0559 and sll0146 and slr0949 and slr0467 and slr1881

19. L-arginine transport via diffusion (extracellular to periplasm)
   L-Arginine [extracellular space] <=> L-Arginine [periplasm]

20. L-arginine transport via ABC system (periplasm), EC 3.6.3.21
   ATP [cytosol] + H2O [cytosol] + L-Arginine [periplasm] => ADP [cytosol] + H+ [cytosol] + Phosphate [cytosol] + L-Arginine [cytosol]
   Genes: slr1735 and sll1270

21. Glycine transport via diffusion (extracellular to periplasm)
   Glycine [extracellular space] <=> Glycine [periplasm]

22. glycine transport via ABC system
   ATP [cytosol] + H2O [cytosol] + Glycine [periplasm] => ADP [cytosol] + H+ [cytosol] + Phosphate [cytosol] + Glycine [cytosol]
   Genes: slr0559 and sll0146 and slr0949 and slr0467 and slr1881

23. L-glutamine transport via diffusion (extracellular to periplasm)
   L-Glutamine [extracellular space] <=> L-Glutamine [periplasm]

24. L-glutamine transport via ABC system (periplasm), EC 3.6.3.21
   ATP [cytosol] + H2O [cytosol] + L-Glutamine [periplasm] => ADP [cytosol] + H+ [cytosol] + Phosphate [cytosol] + L-Glutamine [cytosol]
   Genes: (slr0559 and sll0146 and slr0949 and slr0467 and slr1881) or (slr1735 and sll1270)

25. L-histidine transport via diffusion (extracellular to periplasm)
   L-Histidine [extracellular space] <=> L-Histidine [periplasm]

26. L-histidine transport via ABC system (periplasm), EC 3.6.3.21
   ATP [cytosol] + H2O [cytosol] + L-Histidine [periplasm] => ADP [cytosol] + H+ [cytosol] + Phosphate [cytosol] + L-Histidine [cytosol]
   Genes: (slr0559 and sll0146 and slr0949 and slr0467 and slr1881) or (slr1735 and sll1270)

27. L-leucine transport via diffusion (extracellular to periplasm)
   L-Leucine [extracellular space] <=> L-Leucine [periplasm]

28. L-leucine transport via ABC system (periplasm)
   ATP [cytosol] + H2O [cytosol] + L-Leucine [periplasm] => ADP [cytosol] + H+ [cytosol] + Phosphate [cytosol] + L-Leucine [cytosol]
   Genes: slr0559 and sll0146 and slr0949 and slr0467 and slr1881

29. L-lysine transport via diffusion (extracellular to periplasm)
   L-Lysine [extracellular space] <=> L-Lysine [periplasm]

30. L-lysine transport via ABC system (periplasm), EC 3.6.3.21
   ATP [cytosol] + H2O [cytosol] + L-Lysine [periplasm] => ADP [cytosol] + H+ [cytosol] + Phosphate [cytosol] + L-Lysine [cytosol]
   Genes: slr1735 and sll1270

31. L-proline transport via diffusion (extracellular to periplasm)
   L-Proline [extracellular space] <=> L-Proline [periplasm]

32. L-proline transport via ABC system (periplasm)
   ATP [cytosol] + H2O [cytosol] + L-Proline [periplasm] => ADP [cytosol] + H+ [cytosol] + Phosphate [cytosol] + L-Proline [cytosol]
   Genes: slr0559 and sll0146 and slr0949 and slr0467 and slr1881

33. L-serine transport via diffusion (extracellular to periplasm)
   L-Serine [extracellular space] <=> L-Serine [periplasm]

34. L-serine transport via ABC system (periplasm)
   ATP [cytosol] + H2O [cytosol] + L-Serine [periplasm] => ADP [cytosol] + H+ [cytosol] + Phosphate [cytosol] + L-Serine [cytosol]
   Genes: slr0559 and sll0146 and slr0949 and slr0467 and slr1881

35. nitrate transport via diffusion (extracellular to periplasm)
   Nitrate [extracellular space] <=> Nitrate [periplasm]

36. Nitrate transport via ABC system (periplasm), EC 3.6.3.26
   ATP [cytosol] + H2O [cytosol] + Nitrate [periplasm] => ADP [cytosol] + H+ [cytosol] + Phosphate [cytosol] + Nitrate [cytosol]
   Genes: sll1450 and sll1452 and sll1453

37. Urea transport via diffusion (extracellular to periplasm)
   Urea [extracellular space] <=> Urea [periplasm]

38. Urea transport via ABC system (periplasm)
   ATP [cytosol] + H2O [cytosol] + Urea [periplasm] => ADP [cytosol] + H+ [cytosol] + Phosphate [cytosol] + Urea [cytosol]
   Genes: slr0447 and slr1200 and slr1201 and sll0764 and sll0374

39. ammonia ireversible transport (periplasm)
   H+ [periplasm] + Ammonium [periplasm] => H+ [cytosol] + Ammonium [cytosol]
   Genes: (sll0108) or (sll0537) or (sll1017)

40. ammonia transport via diffusion (extracellular to periplasm)
   Ammonium [extracellular space] <=> Ammonium [periplasm]

41. Potasium transport via diffusion (extracellular to periplasm)
   potassium [extracellular space] <=> potassium [periplasm]

42. Potasium ireversible transport (periplasm)
   H+ [periplasm] + potassium [periplasm] => H+ [cytosol] + potassium [cytosol]
   Genes: sll0493 and slr1509 and slr1508

43. sulfate transport via diffusion (extracellular to periplasm)
   Sulfate [extracellular space] <=> Sulfate [periplasm]

44. sulfate transport via ABC system (periplasm), EC 3.6.3.25
   ATP [cytosol] + H2O [cytosol] + Sulfate [periplasm] => ADP [cytosol] + H+ [cytosol] + Phosphate [cytosol] + Sulfate [cytosol]
   Genes: slr1452 and slr1453 and slr1454 and slr1455

45. phosphate transport via ABC system (uptake, periplasm), EC 3.6.3.27
   ATP [cytosol] + H2O [cytosol] + Phosphate [periplasm] => ADP [cytosol] + H+ [cytosol] + 2 Phosphate [cytosol]
   Genes: (sll0679 or sll0680 or slr1247) and (sll0681 or slr1248) and (sll0682 or slr1249) and (sll0683 or sll0684 or slr1250)

46. phosphate transport via diffusion (extracellular to periplasm)
   Phosphate [extracellular space] <=> Phosphate [periplasm]

47. molybdate transport via diffusion (extracellular to periplasm)
   Molybdate [extracellular space] <=> Molybdate [periplasm]

48. molybdate transport via ABC system (periplasm), EC 3.6.3.29
   ATP [cytosol] + H2O [cytosol] + Molybdate [periplasm] => ADP [cytosol] + H+ [cytosol] + Phosphate [cytosol] + Molybdate [cytosol]
   Genes: sll0738 and sll0739

49. iron (III) transport via diffusion (extracellular to periplasm)
   Fe3+ [extracellular space] <=> Fe3+ [periplasm]

50. iron (III) transport via ABC system, EC 3.6.3.30
   ATP [cytosol] + H2O [cytosol] + Fe3+ [periplasm] => ADP [cytosol] + H+ [cytosol] + Phosphate [cytosol] + Fe3+ [cytosol]
   Genes: (slr1295 and slr0327 and sll1878) or (slr0513 and slr0327 and sll1878)

51. iron (II) transport via diffusion (extracellular to periplasm)
   Fe2+ [extracellular space] <=> Fe2+ [periplasm]

52. iron (II) transport via ABC system (periplasm)
   ATP [cytosol] + H2O [cytosol] + Fe2+ [periplasm] => ADP [cytosol] + H+ [cytosol] + Phosphate [cytosol] + Fe2+ [cytosol]
   Genes: Sll1392

53. sodium transport out via proton antiport (cytoplasm to periplasm)
   H+ [periplasm] + Sodium [cytosol] <=> H+ [cytosol] + Sodium [periplasm]
   Genes: (slr1727) or (sll0273) or (slr1595) or (sll0689) or (slr0415) or (sll0556)

54. sodium transport via diffusion (extracellular to periplasm)
   Sodium [extracellular space] <=> Sodium [periplasm]

55. Manganese (Mn+2) transport via diffusion (extracellular to periplasm)
   Mn2+ [extracellular space] <=> Mn2+ [periplasm]

56. manganese (Mn+2) transport in via proton symport (periplasm)
   H+ [periplasm] + Mn2+ [periplasm] => H+ [cytosol] + Mn2+ [cytosol]
   Genes: (sll1599) and (sll1600) and (sll1598)

57. magnesium (Mg+2) transport via diffusion (extracellular to periplasm)
   magnesium [extracellular space] <=> magnesium [periplasm]

58. magnesium (+2) transport in via P-type Atpase
   ATP [cytosol] + H2O [cytosol] + magnesium [periplasm] => ADP [cytosol] + H+ [cytosol] + Phosphate [cytosol] + magnesium [cytosol]
   Genes: (slr0014) or (slr1216)

59. oxygen transport via diffusion (extracellular to periplasm)
   O2 [extracellular space] <=> O2 [periplasm]

60. H2O transport via diffusion (extracellular to periplasm)
   H2O [extracellular space] <=> H2O [periplasm]

61. H2O transport via diffusion (periplasm)
   H2O [periplasm] <=> H2O [cytosol]
   Genes: slr2057

62. H2O transport via diffusion (tilacoid)
   H2O [thylakoid lumen] <=> H2O [cytosol]
   Genes: slr2057

63. putrescine transport via diffusion (extracellular to periplasm)
   Putrescine [extracellular space] <=> Putrescine [periplasm]

64. putrescine transport via ABC system (periplasm), EC 3.6.3.31
   ATP [cytosol] + H2O [cytosol] + Putrescine [periplasm] => ADP [cytosol] + H+ [cytosol] + Phosphate [cytosol] + Putrescine [cytosol]

65. putrescine transport in via proton symport
   H+ [periplasm] + Putrescine [periplasm] => H+ [cytosol] + Putrescine [cytosol]

66. spermidine transport via diffusion (extracellular to periplasm)
   Spermidine [extracellular space] <=> Spermidine [periplasm]

67. spermidine transport via ABC system (periplasm), EC 3.6.3.31
   ATP [cytosol] + H2O [cytosol] + Spermidine [periplasm] => ADP [cytosol] + H+ [cytosol] + Phosphate [cytosol] + Spermidine [cytosol]

68. spermidine transport in via proton symport
   H+ [periplasm] + Spermidine [periplasm] => H+ [cytosol] + Spermidine [cytosol]

69. copper (Cu+2) transport via diffusion (extracellular to periplasm)
   Cu2+ [extracellular space] <=> Cu2+ [periplasm]

70. Copper (Cu+2) ABC transporter (periplasm)
   ATP [cytosol] + H2O [cytosol] + Cu2+ [periplasm] => ADP [cytosol] + H+ [cytosol] + Phosphate [cytosol] + Cu2+ [cytosol]
   Genes: slr1950

71. Copper (Cu+2) ABC transporter (periplasm), EC 3.6.3, 3.6.3.4
   ATP [cytosol] + H2O [cytosol] + Cu2+ [cytosol] => ADP [cytosol] + H+ [cytosol] + Phosphate [cytosol] + Cu2+ [thylakoid lumen]
   Genes: sll1920

72. zinc (Zn+2) transport via diffusion (extracellular to periplasm)
   Zinc [extracellular space] <=> Zinc [periplasm]

73. zinc (Zn+2) transport via ABC system (periplasm), EC 3.6.3.5
   ATP [cytosol] + H2O [cytosol] + Zinc [periplasm] => ADP [cytosol] + H+ [cytosol] + Phosphate [cytosol] + Zinc [cytosol]
   Genes: (slr2043) and (slr2045) and (slr2044)

74. Zinc (Zn+2) ABC transporter (periplasm), EC 3.6.3.5
   ATP [cytosol] + H2O [cytosol] + Zinc [cytosol] => ADP [cytosol] + H+ [cytosol] + Phosphate [cytosol] + Zinc [periplasm]
   Genes: slr0798

75. cobalt (Co+2) transport via diffusion (extracellular to periplasm)
   Co2+ [extracellular space] <=> Co2+ [periplasm]

76. Cobalt (Co+2) ABC transporter (periplasm)
   ATP [cytosol] + H2O [cytosol] + Co2+ [periplasm] => ADP [cytosol] + H+ [cytosol] + Phosphate [cytosol] + Co2+ [cytosol]
   Genes: sll0383 and sll0384 and sll0385

77. Cobalt (Co+2) ABC transporter (periplasm)
   ATP [cytosol] + H2O [cytosol] + Co2+ [cytosol] => ADP [cytosol] + H+ [cytosol] + Phosphate [cytosol] + Co2+ [periplasm]
   Genes: slr0797

78. Ni (Ni+2) transport via diffusion (extracellular to periplasm)
   nickel [extracellular space] <=> nickel [periplasm]

79. Nickle (Ni+2) ABC transporter (periplasm)
   ATP [cytosol] + H2O [cytosol] + nickel [periplasm] => ADP [cytosol] + H+ [cytosol] + Phosphate [cytosol] + nickel [cytosol]
   Genes: sll0383 and sll0384 and sll0385

80. calcium (Ca+2) transport via diffusion (extracellular to periplasm), EC 3.6.3.8
   Calcium [extracellular space] <=> Calcium [periplasm]

81. calcium transport via ABC system (periplasm), EC 3.6.3, 3.6.3.8
   ATP [cytosol] + H2O [cytosol] + Calcium [periplasm] => ADP [cytosol] + H+ [cytosol] + Phosphate [cytosol] + Calcium [cytosol]
   Genes: sll1614

82. calcium (Ca+2) transport out via proton antiport (periplasm)
   H+ [periplasm] + Calcium [cytosol] => H+ [cytosol] + Calcium [periplasm]
   Genes: slr1336

83. acetate transport via diffusion (extracellular to periplasm)
   Acetate [extracellular space] <=> Acetate [periplasm]

84. acetate reversible transport via proton symport (periplasm)
   H+ [periplasm] + Acetate [periplasm] <=> H+ [cytosol] + Acetate [cytosol]

85. Photon transport ext
   Photon [extracellular space] <=> Photon [periplasm]

86. Photon transport pp
   Photon [periplasm] <=> Photon [cytosol]

87. Cyanate transport via diffusion (extracellular to periplasm)
   Cyanate [extracellular space] <=> Cyanate [periplasm]

88. Cyanate transport via proton symport (periplasm)
   H+ [periplasm] + Cyanate [periplasm] => H+ [cytosol] + Cyanate [cytosol]

89. citrate transport via diffusion (extracellular to periplasm)
   Citrate [extracellular space] <=> Citrate [periplasm]

90. pyruvate transport via diffusion (periplasm to cytosol)
   H+ [periplasm] + Citrate [periplasm] <=> H+ [cytosol] + Citrate [cytosol]

91. hydrogen transport
   H2 [extracellular space] <=> H2 [periplasm]

92. hydrogen transport
   H2 [periplasm] <=> H2 [cytosol]

93. Malate transport via diffusion (extracellular to periplasm)
   L-Malate [extracellular space] <=> L-Malate [periplasm]

94. Malate transport via diffusion (periplasm to cytosol)
   H+ [periplasm] + L-Malate [periplasm] <=> H+ [cytosol] + L-Malate [cytosol]

95. alpha-ketoglutarate transport via diffusion (extracellular to periplasm)
   2-Oxoglutarate [extracellular space] <=> 2-Oxoglutarate [periplasm]

96. alpha-ketoglutarate transport via diffusion (periplasm to cytosol)
   H+ [periplasm] + 2-Oxoglutarate [periplasm] <=> H+ [cytosol] + 2-Oxoglutarate [cytosol]

97. succinate transport via diffusion (extracellular to periplasm)
   Succinate [extracellular space] <=> Succinate [periplasm]

98. succinate transport via diffusion (periplasm to cytosol)
   H+ [periplasm] + Succinate [periplasm] <=> H+ [cytosol] + Succinate [cytosol]

99. pyruvate transport via diffusion (extracellular to periplasm)
   Pyruvate [extracellular space] <=> Pyruvate [periplasm]

100. pyruvate transport via diffusion (periplasm to cytosol)
   H+ [periplasm] + Pyruvate [periplasm] <=> H+ [cytosol] + Pyruvate [cytosol]

101. fumarate transport via diffusion (extracellular to periplasm)
   Fumarate [extracellular space] <=> Fumarate [periplasm]

102. fumarate transport via diffusion (periplasm to cytosol)
   H+ [periplasm] + Fumarate [periplasm] <=> H+ [cytosol] + Fumarate [cytosol]

103. proton transport via diffusion (extracellular to periplasm)
   H+ [extracellular space] <=> H+ [periplasm]

104. co transport via diffusion (extracellular to periplasm)
   Carbon monoxide [extracellular space] <=> Carbon monoxide [periplasm]

105. co transport via diffusion (periplasm to cytosol)
   Carbon monoxide [periplasm] <=> Carbon monoxide [cytosol]

106. Glucosylglycerol transport via diffusion (extracellular to periplasm)
   2-(beta-D-Glucosyl)-sn-glycerol [extracellular space] <=> 2-(beta-D-Glucosyl)-sn-glycerol [periplasm]

107. Glucosylglycerol ABC transporter (periplasm)
   ATP [cytosol] + H2O [cytosol] + 2-(beta-D-Glucosyl)-sn-glycerol [periplasm] => ADP [cytosol] + H+ [cytosol] + Phosphate [cytosol] + 2-(beta-D-Glucosyl)-sn-glycerol [cytosol]
   Genes: slr0747 and slr0529 and slr0530 and slr0531

108. sucrose transport transport via diffusion (extracellular to periplasm)
   Sucrose [extracellular space] <=> Sucrose [periplasm]

109. sucrose ABC transporter (periplasm)
   ATP [cytosol] + H2O [cytosol] + Sucrose [periplasm] => ADP [cytosol] + H+ [cytosol] + Phosphate [cytosol] + Sucrose [cytosol]
   Genes: slr0747 and slr0529 and slr0530 and slr0531

Genes: sll0771, slr1145, sll1102, sll1103and, sll1104, slr0040, slr0041, slr0043, slr0044, slr1512, sll0834, sll0519, sll0223, slr1279, sll0522, sll0521, slr0261, sll0520, slr1281, slr1280, sll8031, slr1623, sll1262, sll1220, sll1221, sll1223, sll0027, sll0026, slr1302, sll1733, sll1732, sll1734, sll1735, slr0559, sll0146, slr0949, slr0467, slr1881, slr1735, sll1270, sll1450, sll1452, sll1453, slr0447, slr1200, slr1201, sll0764, sll0374, sll0108, sll0537, sll1017, sll0493, slr1509, slr1508, slr1452, slr1453, slr1454, slr1455, sll0679, sll0680, slr1247, sll0681, slr1248, sll0682, slr1249, sll0683, sll0684, slr1250, sll0738, sll0739, slr1295, slr0327, sll1878, slr0513, Sll1392, slr1727, sll0273, slr1595, sll0689, slr0415, sll0556, sll1599, sll1600, sll1598, slr0014, slr1216, slr2057, slr1950, sll1920, slr2043, slr2045, slr2044, sll0383, sll0384, sll0385, slr0798, slr0797, sll1614, slr1336, slr0747, slr0529, slr0530, slr0531

Subsystem: Transport